2751_or_mb1_mdr_rdr_dp_mb2_lib_bz_fix (JorgeAEP/JorgeEspejel_MasterThesis): Transport (part 1 of 2)
Organism: an organism or community that the file does not name
188 reactions and 224 genes.
The model file names no subsystems; reactions are grouped by the subsystem or pathway that their identifiers have in BiGG, VMH, KEGG or MetaCyc, so a group may be only a fragment of its pathway.

1. 2  hydroxymethyl phenol transport inout via proton symport
   2 Hydroxymethyl phenol [extracellular space] + H+ [extracellular space] ⇌ 2 Hydroxymethyl phenol [cytosol] + H+ [cytosol]

2. 2 Phosphoglycolate transport inout via proton symport
   2-Phosphoglycolate [extracellular space] + H+ [extracellular space] ⇌ 2-Phosphoglycolate [cytosol] + H+ [cytosol]

3. 3  AMP transport inout via proton symport
   3 AMP [extracellular space] + H+ [extracellular space] → 3 AMP [cytosol] + H+ [cytosol]

4. 3  CMP transport in via proton symport
   3 CMP [extracellular space] + H+ [extracellular space] → 3 CMP [cytosol] + H+ [cytosol]

5. 3  UMP transport in via proton symport
   3 UMP [extracellular space] + H+ [extracellular space] → 3 UMP [cytosol] + H+ [cytosol]

6. Trans-4-Hydroxy-L-proline transport (transport mechanism unknown - evidence from biolog data)
   Trans 4 Hydroxy L proline [extracellular space] ⇌ Trans 4 Hydroxy L proline [cytosol]

7. N-Acetyl-D-glucosamine transport via PEP:Pyr PTS
   N-Acetyl-D-glucosamine [extracellular space] + Phosphoenolpyruvate [cytosol] → N-Acetyl-D-glucosamine 6-phosphate [cytosol] + Pyruvate [cytosol]
   Genes: MPMADM_00731 or (MPMADM_00568 and MPMADM_00731) or (MPMADM_04497 and MPMADM_04498)

8. Galactose transport via PTS
   Phosphoenolpyruvate [cytosol] + D-Galactose [extracellular space] ⇌ Pyruvate [cytosol] + D-Galactose 6-phosphate [cytosol]
   Genes: MPMADM_00731

9. Adenosine transport in via proton symport
   Adenosine [extracellular space] + H+ [extracellular space] → Adenosine [cytosol] + H+ [cytosol]
   Genes: MPMADM_02949

10. Dipeptide transport via ABC system ala-gln
   Ala-Gln [extracellular space] + ATP [cytosol] + H2O [cytosol] → ADP [cytosol] + Ala-Gln [cytosol] + H+ [cytosol] + Phosphate [cytosol]
   Genes: MPMADM_03713

11. Dipeptide transport via ABC system ala-gly
   L-alanylglycine [extracellular space] + ATP [cytosol] + H2O [cytosol] → ADP [cytosol] + L-alanylglycine [cytosol] + H+ [cytosol] + Phosphate [cytosol]
   Genes: MPMADM_03713

12. Dipeptide transport via ABC system ala-his
   Ala-His [extracellular space] + ATP [cytosol] + H2O [cytosol] → ADP [cytosol] + Ala-His [cytosol] + H+ [cytosol] + Phosphate [cytosol]
   Genes: MPMADM_03713

13. Dipeptide transport via ABC system ala-leu
   Ala-Leu [extracellular space] + ATP [cytosol] + H2O [cytosol] → ADP [cytosol] + Ala-Leu [cytosol] + H+ [cytosol] + Phosphate [cytosol]
   Genes: MPMADM_03713

14. Dipeptide transport via ABC system ala-thr
   Ala-L-Thr-L [extracellular space] + ATP [cytosol] + H2O [cytosol] → ADP [cytosol] + Ala-L-Thr-L [cytosol] + H+ [cytosol] + Phosphate [cytosol]
   Genes: MPMADM_03713

15. L-alanine transport via ABC system
   L-Alanine [extracellular space] + ATP [cytosol] + H2O [cytosol] → ADP [cytosol] + L-Alanine [cytosol] + H+ [cytosol] + Phosphate [cytosol]
   Genes: MPMADM_05255 or (MPMADM_02796 and MPMADM_02798 and MPMADM_02799)

16. Arbutin transport via PEPPyr PTS
   Arbutin [extracellular space] + Phosphoenolpyruvate [cytosol] → Arbutin 6-phosphate [cytosol] + Pyruvate [cytosol]
   Genes: MPMADM_00731 or (MPMADM_04148 and MPMADM_04497 and MPMADM_04498)

17. L-arabinose transport via ABC system, EC 3.6.3.17
   L-Arabinose [extracellular space] + ATP [cytosol] + H2O [cytosol] → ADP [cytosol] + L-Arabinose [cytosol] + H+ [cytosol] + Phosphate [cytosol]
   Genes: MPMADM_04856 or (MPMADM_04854 and MPMADM_04855 and MPMADM_04856)

18. L-arabinose transport via proton symport
   L-Arabinose [extracellular space] + H+ [extracellular space] → L-Arabinose [cytosol] + H+ [cytosol]
   Genes: MPMADM_00550 or MPMADM_05521

19. L-ascorbate transport via PEP:Pyr PTS
   L-Ascorbate [extracellular space] + Phosphoenolpyruvate [cytosol] → L-ascorbate-6-phosphate [cytosol] + Pyruvate [cytosol]
   Genes: MPMADM_00731 and MPMADM_04764 and MPMADM_04765

20. Arsenite transport via diffusion (extracellular to cytoplasm)
   Arsenite [cytosol] ⇌ Arsenite [extracellular space]
   Genes: MPMADM_03953

21. Arsenate transporter
   Arsenate [cytosol] → Arsenate [extracellular space]
   Genes: MPMADM_03953

22. L-aspartate transport via ABC system, EC 3.6.3.21
   L-Aspartate [extracellular space] + ATP [cytosol] + H2O [cytosol] → ADP [cytosol] + L-Aspartate [cytosol] + H+ [cytosol] + Phosphate [cytosol]
   Genes: MPMADM_02469 or MPMADM_05255

23. L aspartate reversible transport via proton symport
   L-Aspartate [extracellular space] + H+ [extracellular space] → L-Aspartate [cytosol] + H+ [cytosol]
   Genes: MPMADM_01754 or MPMADM_02052 or MPMADM_04728

24. Beta Alanine transport in via proton symport
   Beta-Alanine [extracellular space] + H+ [extracellular space] → Beta-Alanine [cytosol] + H+ [cytosol]
   Genes: MPMADM_05027

25. Biotin ABC transporter
   ATP [cytosol] + Biotin [extracellular space] + H2O [cytosol] → ADP [cytosol] + Biotin [cytosol] + H+ [cytosol] + Phosphate [cytosol]
   Genes: MPMADM_00336 and MPMADM_00337 and MPMADM_00338 and MPMADM_03246

26. Butanesulfonate transport via ABC system
   ATP [cytosol] + Butanesulfonate [extracellular space] + H2O [cytosol] → ADP [cytosol] + Butanesulfonate [cytosol] + H+ [cytosol] + Phosphate [cytosol]
   Genes: MPMADM_01076 and MPMADM_01077 and MPMADM_01078

27. Cadmium transport out via ABC system, EC 3.6.3.3, 3.6.3.46
   ATP [cytosol] + Cadmium [cytosol] + H2O [cytosol] → ADP [cytosol] + Cadmium [extracellular space] + H+ [cytosol] + Phosphate [cytosol]
   Genes: MPMADM_00122

28. Cadminum transport out via antiport
   Cadmium [cytosol] + H+ [extracellular space] + Potassium [extracellular space] → Cadmium [extracellular space] + H+ [cytosol] + Potassium [cytosol]
   Genes: MPMADM_00119

29. Potassium transport via uniport (facilitated diffusion)
   Potassium [extracellular space] ⇌ Potassium [cytosol]
   Genes: MPMADM_00861

30. Choline transport via ABC system
   ATP [cytosol] + Choline [extracellular space] + H2O [cytosol] → ADP [cytosol] + Choline [cytosol] + H+ [cytosol] + Phosphate [cytosol]
   Genes: MPMADM_00927 or MPMADM_01873 or (MPMADM_02289 and MPMADM_03503 and MPMADM_03581)

31. Choline sulfate transport in via ABC system
   ATP [cytosol] + Choline sulfate [extracellular space] + H2O [cytosol] → ADP [cytosol] + Choline sulfate [cytosol] + H+ [cytosol] + Phosphate [cytosol]
   Genes: MPMADM_00927

32. L-carnitine transport via ABC system
   ATP [cytosol] + L-Carnitine [extracellular space] + H2O [cytosol] → ADP [cytosol] + L-Carnitine [cytosol] + H+ [cytosol] + Phosphate [cytosol]
   Genes: MPMADM_00927

33. Chromate transport out via proton antiport
   Chromate [cytosol] + H+ [extracellular space] → Chromate [extracellular space] + H+ [cytosol]
   Genes: MPMADM_02707 or MPMADM_02708

34. Cytosine transport in via proton symport
   Cytosine [extracellular space] + H+ [extracellular space] → Cytosine [cytosol] + H+ [cytosol]
   Genes: MPMADM_02949 or MPMADM_03482

35. L-cysteine transport via ABC system, EC 3.6.3.21
   ATP [cytosol] + L-Cysteine [extracellular space] + H2O [cytosol] → ADP [cytosol] + L-Cysteine [cytosol] + H+ [cytosol] + Phosphate [cytosol]
   Genes: MPMADM_05255 or (MPMADM_05254 and MPMADM_05255)

36. Cytidine transport in via proton symport
   Cytidine [extracellular space] + H+ [extracellular space] → Cytidine [cytosol] + H+ [cytosol]
   Genes: MPMADM_02175 or MPMADM_02932 or MPMADM_04963

37. Major Facilitator(MFS) TCDB:2.A.1.14.6
   Chloride [extracellular space] ⇌ Chloride [cytosol]

38. Copper export via ATPase, EC 3.6.3.4
   ATP [cytosol] + Copper [cytosol] + H2O [cytosol] → ADP [cytosol] + Copper [extracellular space] + H+ [cytosol] + Phosphate [cytosol]
   Genes: MPMADM_03917

39. D-alanine transport via proton symport
   D-Alanine [extracellular space] + H+ [extracellular space] → D-Alanine [cytosol] + H+ [cytosol]
   Genes: MPMADM_00087 or MPMADM_00163 or MPMADM_04207 or MPMADM_04985

40. Dextrin transport in via proton symport
   Dextrin [extracellular space] + H+ [extracellular space] → Dextrin [cytosol] + H+ [cytosol]

41. Dipeptide transport via ABC system  ala asp
   Ala L asp L [extracellular space] + ATP [cytosol] + H2O [cytosol] → ADP [cytosol] + Ala L asp L [cytosol] + H+ [cytosol] + Phosphate [cytosol]
   Genes: MPMADM_03713 or (MPMADM_04321 and MPMADM_04322 and MPMADM_04323 and MPMADM_04324)

42. Dipeptide transport via ABC system  gly glu
   ATP [cytosol] + Gly glu L [extracellular space] + H2O [cytosol] → ADP [cytosol] + Gly glu L [cytosol] + H+ [cytosol] + Phosphate [cytosol]
   Genes: MPMADM_03713 or (MPMADM_04321 and MPMADM_04322 and MPMADM_04323 and MPMADM_04324)

43. Dipeptide transport via ABC system  met ala
   ATP [cytosol] + H2O [cytosol] + Met L ala L C8H16N2O3S [extracellular space] → ADP [cytosol] + H+ [cytosol] + Met L ala L C8H16N2O3S [cytosol] + Phosphate [cytosol]
   Genes: MPMADM_03713 or (MPMADM_04321 and MPMADM_04322 and MPMADM_04323 and MPMADM_04324)

44. Dipeptide transport via ABC system  gly asp
   ATP [cytosol] + Gly asp L [extracellular space] + H2O [cytosol] → ADP [cytosol] + Gly asp L [cytosol] + H+ [cytosol] + Phosphate [cytosol]
   Genes: MPMADM_03713 or (MPMADM_04321 and MPMADM_04322 and MPMADM_04323 and MPMADM_04324)

45. Dipeptide transport via ABC system  gly pro L
   ATP [cytosol] + Gly pro L C7H12N2O3 [extracellular space] + H2O [cytosol] → ADP [cytosol] + Gly pro L C7H12N2O3 [cytosol] + H+ [cytosol] + Phosphate [cytosol]
   Genes: MPMADM_03713 or (MPMADM_04321 and MPMADM_04322 and MPMADM_04323 and MPMADM_04324)

46. Dipeptide transport via ABC system  cgly
   ATP [cytosol] + Cys Gly [extracellular space] + H2O [cytosol] → ADP [cytosol] + Cys Gly [cytosol] + H+ [cytosol] + Phosphate [cytosol]
   Genes: MPMADM_03713 or (MPMADM_04321 and MPMADM_04322 and MPMADM_04323 and MPMADM_04324)

47. Dipeptide transport via ABC system  ala glu
   Ala L glu L [extracellular space] + ATP [cytosol] + H2O [cytosol] → ADP [cytosol] + Ala L glu L [cytosol] + H+ [cytosol] + Phosphate [cytosol]
   Genes: MPMADM_03713 or (MPMADM_04321 and MPMADM_04322 and MPMADM_04323 and MPMADM_04324)

48. Dipeptide transport via ABC system  gly asn
   ATP [cytosol] + Gly asn L [extracellular space] + H2O [cytosol] → ADP [cytosol] + Gly asn L [cytosol] + H+ [cytosol] + Phosphate [cytosol]
   Genes: MPMADM_03713 or (MPMADM_04321 and MPMADM_04322 and MPMADM_04323 and MPMADM_04324)

49. 5-Deoxy-D-ribose transport by diffusion
   5'-deoxyribose [cytosol] → 5'-deoxyribose [extracellular space]

50. D-serine transport via proton symport
   H+ [extracellular space] + D-Serine [extracellular space] → H+ [cytosol] + D-Serine [cytosol]
   Genes: MPMADM_00087 or MPMADM_04207

51. Ethanesulfonate transport via ABC system
   ATP [cytosol] + Ethanesulfonate [extracellular space] + H2O [cytosol] → ADP [cytosol] + Ethanesulfonate [cytosol] + H+ [cytosol] + Phosphate [cytosol]
   Genes: MPMADM_01076 and MPMADM_01077 and MPMADM_01078

52. Iron (II) transport via ABC system
   ATP [cytosol] + Fe2+ [extracellular space] + H2O [cytosol] → ADP [cytosol] + Fe2+ [cytosol] + H+ [cytosol] + Phosphate [cytosol]
   Genes: MPMADM_00507 or MPMADM_00518 or MPMADM_02776 or MPMADM_04277 or MPMADM_04886 or MPMADM_04887

53. Iron (III) transport via ABC system, EC 3.6.3.30
   ATP [cytosol] + Iron (Fe3+) [extracellular space] + H2O [cytosol] → ADP [cytosol] + Iron (Fe3+) [cytosol] + H+ [cytosol] + Phosphate [cytosol]
   Genes: MPMADM_02842 or MPMADM_03581

54. Ferric iron uptake, plasma membrane
   Iron (Fe3+) [extracellular space] ⇌ Iron (Fe3+) [cytosol]
   Genes: MPMADM_00767

55. Iron  III  dicitrate transport via ABC system
   ATP [cytosol] + 2 Citrate [extracellular space] + Iron (Fe3+) [extracellular space] + H2O [cytosol] → ADP [cytosol] + 2 Citrate [cytosol] + Iron (Fe3+) [cytosol] + H+ [cytosol] + Phosphate [cytosol]
   Genes: MPMADM_00778 and MPMADM_00779 and MPMADM_00780

56. Formate transport in via proton symport
   Formate [extracellular space] + H+ [extracellular space] → Formate [cytosol] + H+ [cytosol]
   Genes: MPMADM_03278

57. D-fructose transport via PEP:Pyr PTS
   D-Fructose [extracellular space] + Phosphoenolpyruvate [cytosol] → D-Fructose 1-phosphate [cytosol] + Pyruvate [cytosol]
   Genes: MPMADM_00731 or MPMADM_03627 or (MPMADM_03627 and MPMADM_04497 and MPMADM_04498) or (MPMADM_04194 and MPMADM_04195 and MPMADM_04196 and MPMADM_04197 and MPMADM_04497 and MPMADM_04498)

58. Fumarate reversible transport via symport
   Fumarate [extracellular space] + H+ [extracellular space] → Fumarate [cytosol] + H+ [cytosol]
   Genes: MPMADM_00542 or MPMADM_04956

59. D-galactonate transport via proton symport, reversible
   D-Galactonate [extracellular space] + H+ [extracellular space] → D-Galactonate [cytosol] + H+ [cytosol]
   Genes: MPMADM_04900

60. Galactitol transport via PEP:Pyr PTS
   Galactitol [extracellular space] + Phosphoenolpyruvate [cytosol] → Galactitol 1-phosphate [cytosol] + Pyruvate [cytosol]
   Genes: MPMADM_00731

61. D-galacturonate transport via proton symport, reversible
   D-Galacturonate [extracellular space] + H+ [extracellular space] → D-Galacturonate [cytosol] + H+ [cytosol]
   Genes: MPMADM_03099 or MPMADM_04813

62. D galactose transport in via proton symport
   D-Galactose [extracellular space] + H+ [extracellular space] → D-Galactose [cytosol] + H+ [cytosol]
   Genes: MPMADM_00550

63. D-glucosamine transport via PEP:Pyr PTS
   D-Glucosamine [extracellular space] + Phosphoenolpyruvate [cytosol] → D-Glucosamine 6-phosphate [cytosol] + Pyruvate [cytosol]
   Genes: MPMADM_00731 or MPMADM_04148 or (MPMADM_02056 and MPMADM_04497 and MPMADM_04498)

64. D gluconate transport via proton symport
   D Gluconate [extracellular space] + H+ [extracellular space] → D Gluconate [cytosol] + H+ [cytosol]

65. D-gluconate transport via proton symport, reversible
   D-Gluconate [extracellular space] + H+ [extracellular space] → D-Gluconate [cytosol] + H+ [cytosol]
   Genes: MPMADM_02972

66. D-glucuronate transport via proton symport, reversible
   D-Glucuronate [extracellular space] + H+ [extracellular space] → D-Glucuronate [cytosol] + H+ [cytosol]
   Genes: MPMADM_03099 or MPMADM_04813

67. D-glucose transport via ABC system, EC 3.6.3.17
   ATP [cytosol] + D-Glucose [extracellular space] + H2O [cytosol] → ADP [cytosol] + D-Glucose [cytosol] + H+ [cytosol] + Phosphate [cytosol]
   Genes: MPMADM_00012 or (MPMADM_03340 and MPMADM_04354 and MPMADM_05522)

68. D-glucose transport via PEP:Pyr PTS
   D-Glucose [extracellular space] + Phosphoenolpyruvate [cytosol] → D-Glucose 6-phosphate [cytosol] + Pyruvate [cytosol]
   Genes: MPMADM_00731 or (MPMADM_00568 and MPMADM_00731) or (MPMADM_00568 and MPMADM_00731 and MPMADM_04952) or (MPMADM_04497 and MPMADM_04498 and MPMADM_04499)

69. L-glutamine transport via ABC system, EC 3.6.3.21
   ATP [cytosol] + L-Glutamine [extracellular space] + H2O [cytosol] → ADP [cytosol] + L-Glutamine [cytosol] + H+ [cytosol] + Phosphate [cytosol]
   Genes: MPMADM_03785 or MPMADM_05255 or (MPMADM_05253 and MPMADM_05254 and MPMADM_05255) or (MPMADM_00179 and MPMADM_00180 and MPMADM_00181 and MPMADM_00182)

70. L-glutamate transport via ABC system, EC 3.6.3.21
   ATP [cytosol] + L-Glutamate [extracellular space] + H2O [cytosol] → ADP [cytosol] + L-Glutamate [cytosol] + H+ [cytosol] + Phosphate [cytosol]
   Genes: MPMADM_02469 or MPMADM_04974 or MPMADM_05255

71. L glutamate transport via proton symport  reversible
   L-Glutamate [extracellular space] + H+ [extracellular space] → L-Glutamate [cytosol] + H+ [cytosol]
   Genes: MPMADM_00021 or MPMADM_01754 or MPMADM_02431 or MPMADM_04728

72. Na+/glutamate symport
   L-Glutamate [extracellular space] + Sodium [extracellular space] → L-Glutamate [cytosol] + Sodium [cytosol]
   Genes: MPMADM_00021 or MPMADM_01754 or MPMADM_02052 or MPMADM_03735 or MPMADM_04728

73. Glycine betaine transport via ABC system
   ATP [cytosol] + Glycine betaine [extracellular space] + H2O [cytosol] → ADP [cytosol] + Glycine betaine [cytosol] + H+ [cytosol] + Phosphate [cytosol]
   Genes: MPMADM_00927 or MPMADM_01872 or MPMADM_01873 or (MPMADM_04240 and MPMADM_04241) or (MPMADM_04928 and MPMADM_04929) or (MPMADM_02289 and MPMADM_03503 and MPMADM_03581) or (MPMADM_04239 and MPMADM_04240 and MPMADM_04241)

74. Glycine betaine transport via proton symport, reversible
   Glycine betaine [extracellular space] + H+ [extracellular space] → Glycine betaine [cytosol] + H+ [cytosol]
   Genes: MPMADM_03495 or MPMADM_04450

75. Sn-Glycerol 3-phosphate transport via ABC system, EC 3.6.3.20
   ATP [cytosol] + Glycerol 3-phosphate [extracellular space] + H2O [cytosol] → ADP [cytosol] + Glycerol 3-phosphate [cytosol] + H+ [cytosol] + Phosphate [cytosol]
   Genes: (MPMADM_00010 and MPMADM_02914) or (MPMADM_00009 and MPMADM_00010 and MPMADM_00011)

76. Gly-Cys ABC transporters
   ATP [cytosol] + Gly-Cys [extracellular space] + H2O [cytosol] → ADP [cytosol] + Gly-Cys [cytosol] + Phosphate [cytosol] + H+ [cytosol]
   Genes: MPMADM_03713

77. Dipeptide transport via ABC system gly-gln
   ATP [cytosol] + Gly-Gln [extracellular space] + H2O [cytosol] → ADP [cytosol] + Gly-Gln [cytosol] + H+ [cytosol] + Phosphate [cytosol]
   Genes: MPMADM_03713

78. Tripeptide transport
   ATP [cytosol] + Glycine-glycine-glutamine tripeptide [extracellular space] + H2O [cytosol] → ADP [cytosol] + Glycine-glycine-glutamine tripeptide [cytosol] + H+ [cytosol] + Phosphate [cytosol]
   Genes: MPMADM_03713

79. Gly-Leu ABC transporters
   ATP [cytosol] + Gly-Leu [extracellular space] + H2O [cytosol] → ADP [cytosol] + Gly-Leu [cytosol] + Phosphate [cytosol] + H+ [cytosol]
   Genes: MPMADM_03713

80. Dipeptide transport via ABC system gly-met
   ATP [cytosol] + Gly-Met [extracellular space] + H2O [cytosol] → ADP [cytosol] + Gly-Met [cytosol] + H+ [cytosol] + Phosphate [cytosol]
   Genes: MPMADM_03713

81. Gly-Phe ABC transporters
   ATP [cytosol] + Gly-Phe [extracellular space] + H2O [cytosol] → ADP [cytosol] + Gly-Phe [cytosol] + Phosphate [cytosol] + H+ [cytosol]
   Genes: MPMADM_03713

82. Gly-Try ABC transporters
   ATP [cytosol] + Gly-Tyr [extracellular space] + H2O [cytosol] → ADP [cytosol] + Gly-Tyr [cytosol] + Phosphate [cytosol] + H+ [cytosol]
   Genes: MPMADM_03713

83. Glutathione transport
   ATP [cytosol] + Reduced glutathione [extracellular space] + H2O [cytosol] → ADP [cytosol] + Reduced glutathione [cytosol] + H+ [cytosol] + Phosphate [cytosol]
   Genes: MPMADM_02880 or (MPMADM_02469 and MPMADM_05254) or (MPMADM_02876 and MPMADM_02880) or (MPMADM_05254 and MPMADM_05255) or (MPMADM_02876 and MPMADM_02880 and MPMADM_05093)

84. H2s transport (diffusion)
   Hydrogen sulfide [cytosol] ⇌ Hydrogen sulfide [extracellular space]
   Genes: none (spontaneous)

85. Hexanesulfonate transport via ABC system
   ATP [cytosol] + H2O [cytosol] + Hexanesulfonate [extracellular space] → ADP [cytosol] + H+ [cytosol] + Hexanesulfonate [cytosol] + Phosphate [cytosol]
   Genes: MPMADM_01076 and MPMADM_01077 and MPMADM_01078

86. Mercury transport
   Mercury charged 2 [extracellular space] ⇌ Mercury charged 2 [cytosol]
   Genes: MPMADM_03918

87. L-histidine transport via ABC system, EC 3.6.3.21
   ATP [cytosol] + H2O [cytosol] + L-Histidine [extracellular space] → ADP [cytosol] + H+ [cytosol] + L-Histidine [cytosol] + Phosphate [cytosol]
   Genes: MPMADM_05255

88. L histidine reversible transport via proton symport
   H+ [extracellular space] + L-Histidine [extracellular space] → H+ [cytosol] + L-Histidine [cytosol]
   Genes: MPMADM_03720

89. Hydroquinone transport inout via proton symport
   H+ [extracellular space] + Hydroquinone [extracellular space] ⇌ H+ [cytosol] + Hydroquinone [cytosol]

90. L-isoleucine transport via ABC system
   ATP [cytosol] + H2O [cytosol] + L-Isoleucine [extracellular space] → ADP [cytosol] + H+ [cytosol] + L-Isoleucine [cytosol] + Phosphate [cytosol]
   Genes: MPMADM_05255 or (MPMADM_02796 and MPMADM_02798 and MPMADM_02799)

91. L isoleucine reversible transport via proton symport
   H+ [extracellular space] + L-Isoleucine [extracellular space] → H+ [cytosol] + L-Isoleucine [cytosol]
   Genes: MPMADM_00988 or MPMADM_03110

92. Inositol transport in via ABC transport
   ATP [cytosol] + H2O [cytosol] + Myo-Inositol [extracellular space] → ADP [cytosol] + H+ [cytosol] + Myo-Inositol [cytosol] + Phosphate [cytosol]
   Genes: MPMADM_04354

93. Inositol transport in via proton symport
   H+ [extracellular space] + Myo-Inositol [extracellular space] → H+ [cytosol] + Myo-Inositol [cytosol]
   Genes: MPMADM_02259

94. Inosine transport in via proton symport
   H+ [extracellular space] + Inosine [extracellular space] → H+ [cytosol] + Inosine [cytosol]
   Genes: MPMADM_02175 or MPMADM_02949

95. Isethionate transport via ABC system
   ATP [cytosol] + H2O [cytosol] + Isethionate [extracellular space] → ADP [cytosol] + H+ [cytosol] + Isethionate [cytosol] + Phosphate [cytosol]
   Genes: MPMADM_01076 and MPMADM_01077 and MPMADM_01078

96. Lactose transport via ABC system (import)
   ATP [cytosol] + H2O [cytosol] + Lactose [extracellular space] → ADP [cytosol] + H+ [cytosol] + Lactose [cytosol] + Phosphate [cytosol]
   Genes: MPMADM_03338 and MPMADM_03340